Pantothenate and CoA biosynthesis in Campylobacter hominis ATCC BAA-381
Subsystem of 360107.7 (emmamglass/ProbioticsAndWomensHealth), a genome-scale metabolic model of Campylobacter hominis ATCC BAA-381. It holds 13 reactions and 11 genes.
The model file names no subsystems; reactions are grouped by the subsystem or pathway that their identifiers have in BiGG, VMH, KEGG or MetaCyc, so a group may be only a fragment of its pathway.
The model names genes by KEGG entries, such as sdz:Asd1617_00381. These are probably homologs, not this organism's own genes.

- Pantoate + NADP <-> 2-Dehydropantoate + NADPH + H+ in the cytosol. (R)-Pantoate:NADP+ 2-oxidoreductase (EC 1.1.1.169), encoded by sdz:Asd1617_00381.
- 3-Methyl-2-oxobutanoate + 5-10-Methylenetetrahydrofolate + H2O <-> Tetrahydrofolate + 2-Dehydropantoate in the cytosol. 3-CH3-2-OXOBUTANOATE-OH-CH3-XFER-RXN (EC 2.1.2.11), encoded by cha:CHAB381_0735.
- Pantetheine + ATP <-> Phosphopantetheine + ADP + H+ in the cytosol. ATP:pantothenate 4'-phosphotransferase (EC 2.7.1.33, 2.7.1.34), encoded by cha:CHAB381_1638.
- ATP + Phosphopantetheine -> Dephospho-CoA + PPi in the cytosol. Pantetheine-Phosphate Adenylyltransferase (EC 2.7.7.3), encoded by cha:CHAB381_0923.
- ATP + Dephospho-CoA -> ADP + CoA + H+ in the cytosol. Dephospho-Coa Kinase (EC 2.7.1.24), encoded by cha:CHAB381_0108.
- PAN + ATP <-> ADP + H+ + 4-phosphopantothenate in the cytosol. ATP:pantothenate 4'-phosphotransferase (EC 2.7.1.33), encoded by cha:CHAB381_1638.
- 4-phosphopantothenate + CTP + L-Cysteine -> PPi + CMP + 2 H+ + (R)-4'-Phosphopantothenoyl-L-cysteine in the cytosol. (R)-4'-Phosphopantothenate:L-Cysteine Ligase (EC 6.3.2.5), encoded by cha:CHAB381_0969.
- (R)-4'-Phosphopantothenoyl-L-cysteine + H+ -> Phosphopantetheine + CO2 in the cytosol. N-[(R)-4'-Phosphopantothenoyl]-L-cysteine carboxy-lyase (EC 4.1.1.36), encoded by cha:CHAB381_0969.
- N-Pantothenoylcysteine + ATP <-> ADP + H+ + (R)-4'-Phosphopantothenoyl-L-cysteine in the cytosol. ATP:pantothenate 4'-phosphotransferase (EC 2.7.1.33), encoded by cha:CHAB381_1638.
- apo-ACP + CoA <-> Adenosine 3-5-bisphosphate + ACP in the cytosol. CoA:apo-[acyl-carrier-protein] pantetheinephosphotransferase (EC 2.7.8.-, 2.7.8.7), encoded by cha:CHAB381_1428.
- 2 Pyruvate + H+ -> CO2 + ALCTT in the cytosol. Acetolactate Synthase (EC 2.2.1.6), encoded by cha:CHAB381_1165 or cha:CHAB381_1166.
- ALCTT + NADPH + H+ <-> 2,3-Dihydroxy-isovalerate + NADP in the cytosol. 2,3-Dihydroxy-3-Methylbutanoate:Nadp+ Oxidoreductase (Isomerizing) (EC 1.1.1.86), encoded by cha:CHAB381_0374.
- 2,3-Dihydroxy-isovalerate -> H2O + 3-Methyl-2-oxobutanoate in the cytosol. 2,3-Dihydroxy-3-methylbutanoate hydro-lyase (EC 4.2.1.9), encoded by cha:CHAB381_1769.